One subsystem of 245018.3 (emmamglass/ProbioticsAndWomensHealth), a genome-scale metabolic model of Anaerostipes hadrus: 4 reactions and 4 genes.
The model file names no subsystems; reactions are grouped by the subsystem or pathway that their identifiers have in BiGG, VMH, KEGG or MetaCyc, so a group may be only a fragment of its pathway.
Identifiers like bprl:CL2_07940 are KEGG genes, often of other species, which seem to stand in for this genome's matching genes.

1. Acetate Kinase (Ec:2.7.2.1), EC 2.7.2.15
   Acetate + ATP <=> Acetylphosphate + ADP  (cytosol)
   Genes: bprl:CL2_07940

2. Acetyl-Coa:Phosphate Acetyltransferase, EC 2.3.1.8
   Phosphate + Acetyl-CoA <=> CoA + Acetylphosphate  (cytosol)
   Genes: bprl:CL2_07950

3. (5-L-Glutamyl)-Peptide:Taurine 5-Glutamyltransferase, EC 2.3.2.2
   Taurine + (5-L-Glutamyl)-peptide <=> 5-Glutamyl-taurine + Peptide  (cytosol)
   Genes: hpaz:K756_11830

4. Taurine:2-oxoglutarate aminotransferase, EC 2.6.1.55
   2-Oxoglutarate + Taurine <=> Sulfoacetaldehyde + L-Glutamate  (cytosol)
   Genes: esr:ES1_26120

Genes: bprl:CL2_07940, bprl:CL2_07950, hpaz:K756_11830, esr:ES1_26120

Subsystem: Taurine and hypotaurine metabolism